Path2Models BMID000000142687: Phosphonate and phosphinate metabolism
Organism: Streptococcus equi subsp. zooepidemicus (strain ATCC 35246 / C74-63)
2 reactions and 2 genes.
The model assigns no subsystems; reactions are grouped by the KEGG pathway of their KEGG reaction, so a group may be only a fragment of its pathway. Arrows are two-way because the pipeline did not curate directions.

1. Phosphonoacetate phosphonohydrolase (MNXR6705_i), EC 3.11.1.2
   H2O + hydrogen phosphonatoacetate(2-) ⇌ H(+) + acetate + phosphate  (intracellular)
   Genes: SeseC_01171

2. acetyl-CoA:demethylphosphinothricin N-acetyltransferase (MNXR18463_i), EC 2.3.1.-
   H(+) + CoA + N-acetyl demethylphosphinothricin ⇌ acetyl-CoA(4-) + demethyl-phosphinothricin  (intracellular)
   Genes: SeseC_02039

Genes: SeseC_01171, SeseC_02039